One subsystem of SRR9219953.asm1 (Gibbons-Lab/2021_microbiome_course_data), a genome-scale metabolic model of an organism or community that the file does not name: 13 reactions and 17 genes.
The model file names no subsystems; reactions are grouped by the subsystem or pathway that their identifiers have in BiGG, VMH, KEGG or MetaCyc, so a group may be only a fragment of its pathway.

reaction | equation | compartment | EC | gene rule | PMID
L-arginine transport via ABC system | L-Arginine [extracellular space] + ATP [cytosol] + H2O [cytosol] => ADP [cytosol] + L-Arginine [cytosol] + H+ [cytosol] + Phosphate [cytosol] | several | 3.6.3.21 | k141_49_109 or k141_49_110 or k141_95_602 or k141_95_795 or (k141_95_794 and k141_95_795) or (k141_49_110 and k141_95_793 and k141_95_795) | -
L-asparagine transport via ABC system | L-Asparagine [extracellular space] + ATP [cytosol] + H2O [cytosol] => ADP [cytosol] + L-Asparagine [cytosol] + H+ [cytosol] + Phosphate [cytosol] | several | - | k141_49_109 or k141_49_110 or k141_95_602 or k141_95_795 | -
Glycine transport via ABC system | ATP [cytosol] + Glycine [extracellular space] + H2O [cytosol] => ADP [cytosol] + Glycine [cytosol] + H+ [cytosol] + Phosphate [cytosol] | several | - | k141_49_109 or k141_49_110 or k141_95_602 or k141_95_795 | -
L-lysine transport via ABC system | ATP [cytosol] + H2O [cytosol] + L-Lysine [extracellular space] => ADP [cytosol] + H+ [cytosol] + L-Lysine [cytosol] + Phosphate [cytosol] | several | 3.6.3.21 | k141_49_109 or k141_49_110 or k141_95_602 or k141_95_795 | -
NAabc | ATP [cytosol] + H2O [cytosol] + Sodium [extracellular space] => ADP [cytosol] + H+ [cytosol] + Sodium [cytosol] + Phosphate [cytosol] | several | - | k141_95_810 | -
NO3abc | ATP [cytosol] + H2O [cytosol] + Nitrate [extracellular space] => ADP [cytosol] + H+ [cytosol] + Nitrate [cytosol] + Phosphate [cytosol] | several | - | k141_48_133 or k141_95_602 | -
PHEabc | ATP [cytosol] + H2O [cytosol] + L-Phenylalanine [extracellular space] => ADP [cytosol] + H+ [cytosol] + L-Phenylalanine [cytosol] + Phosphate [cytosol] | several | - | k141_49_109 or k141_49_110 or k141_95_602 or k141_95_795 | -
PPATabc | ATP [cytosol] + H2O [cytosol] + Phosphonate [extracellular space] => ADP [cytosol] + H+ [cytosol] + Phosphate [cytosol] + Phosphonate [cytosol] | several | - | k141_59_30 or k141_59_31 | -
Raffinose transport via ABC system (import) | ATP [cytosol] + H2O [cytosol] + Raffinose [extracellular space] => ADP [cytosol] + H+ [cytosol] + Phosphate [cytosol] + Raffinose [cytosol] | several | - | k141_59_115 and k141_59_116 and k141_59_117 | -
L-serine transport via ABC system | ATP [cytosol] + H2O [cytosol] + L-Serine [extracellular space] => ADP [cytosol] + H+ [cytosol] + Phosphate [cytosol] + L-Serine [cytosol] | several | - | k141_49_109 or k141_49_110 or k141_95_602 or k141_95_795 | -
L-threonine transport via ABC system | ATP [cytosol] + H2O [cytosol] + L-Threonine [extracellular space] => ADP [cytosol] + H+ [cytosol] + Phosphate [cytosol] + L-Threonine [cytosol] | several | - | k141_49_109 or k141_49_110 or k141_95_602 or k141_95_795 or (k141_41_73 and k141_41_74 and k141_41_75 and k141_41_76) | -
TRPabc | ATP [cytosol] + H2O [cytosol] + L-Tryptophan [extracellular space] => ADP [cytosol] + H+ [cytosol] + Phosphate [cytosol] + L-Tryptophan [cytosol] | several | - | k141_49_109 or k141_49_110 or k141_95_602 or k141_95_795 | -
TYRabc | ATP [cytosol] + H2O [cytosol] + L-Tyrosine [extracellular space] => ADP [cytosol] + H+ [cytosol] + Phosphate [cytosol] + L-Tyrosine [cytosol] | several | - | k141_49_109 or k141_49_110 or k141_95_602 or k141_95_795 | -

Subsystem: ATP-driven transport